Cardiolipin Biosynthesis CL(15:0/18:0/24:0/a-25:0) (SMP0221836)

Organism: Homo sapiens
Category: Metabolite Pathway / Metabolic

Reactions among these elements:
1. Dihydroxyacetone phosphate + NADH => Glycerol 3-phosphate + NAD; catalyst: Glycerol-3-phosphate dehydrogenase [NAD(+)], cytoplasmic (GPD1)
2. CDP-DG(15:0/15:0) + Glycerol 3-phosphate => PGP(15:0/15:0) + Cytidine monophosphate; catalyst: CDP-diacylglycerol--glycerol-3-phosphate 3-phosphatidyltransferase, mitochondrial

Proteins:
Glycerol-3-phosphate dehydrogenase [NAD(+)], cytoplasmic (GPD1, P21695); 1-Acyl-sn-glycerol-3-phosphate acyltransferase epsilon (AGPAT5, Q9NUQ2); Phosphatidate cytidylyltransferase 2 (CDS2, O95674); CDP-diacylglycerol--glycerol-3-phosphate 3-phosphatidyltransferase, mitochondrial (PGS1, Q32NB8); Phosphatidylglycerophosphatase and protein-tyrosine phosphatase 1 (PTPMT1, Q8WUK0); Cardiolipin synthase (CRLS1, Q9UJA2); Glycerol-3-phosphate acyltransferase

Genes in the diagram:
GPAM

Metabolites:
CDP-DG(15:0/15:0); Coenzyme A; Cytidine monophosphate; Cytidine triphosphate; Dihydroxyacetone phosphate; Glycerol 3-phosphate; Hydrogen Ion; LysoPA(15:0/0:0); NAD; NADH; Oleoyl-CoA; PA(15:0/15:0); PG(16:0/16:0); PGP(15:0/15:0); Phosphate; Pyrophosphate; Tetradecanoyl-CoA ; Water

Summary:
Cardiolipin (CL) is an important component of the inner mitochondrial membrane where it constitutes about 20% of the total lipid composition. It is essential for the optimal function of numerous enzymes that are involved in mitochondrial energy metabolism (Wikipedia). Cardiolipin biosynthesis occurs mainly in the mitochondria, but there also exists an alternative synthesis route for CDP-diacylglycerol that takes place in the endoplasmic reticulum. This second route may supplement this pathway. All membrane-localized enzymes are coloured dark green in the image. First, dihydroxyacetone phosphate (or glycerone phosphate) from glycolysis is used by the cytosolic enzyme glycerol-3-phosphate dehydrogenase [NAD(+)] to synthesize sn-glycerol 3-phosphate. Second, the mitochondrial outer membrane enzyme glycerol-3-phosphate acyltransferase esterifies an acyl-group to the sn-1 position of sn-glycerol 3-phosphate to form 1-acyl-sn-glycerol 3-phosphate (lysophosphatidic acid or LPA). Third, the enzyme 1-acyl-sn-glycerol-3-phosphate acyltransferase converts LPA into phosphatidic acid (PA or 1,2-diacyl-sn-glycerol 3-phosphate) by esterifying an acyl-group to the sn-2 position of the glycerol backbone. PA is then transferred to the inner mitochondrial membrane to continue cardiolipin synthesis. Fourth, magnesium-dependent phosphatidate cytidylyltransferase catalyzes the conversion of PA into CDP-diacylglycerol. Fifth, CDP-diacylglycerol--glycerol-3-phosphate 3-phosphatidyltransferase synthesizes phosphatidylglycerophosphate (PGP). Sixth, phosphatidylglycerophosphatase and protein-tyrosine phosphatase dephosphorylates PGP to form phosphatidylglycerol (PG). Last, cardiolipin synthase catalyzes the synthesis of cardiolipin by transferring a phosphatidyl group from a second CDP-diacylglycerol to PG. It requires a divalent metal cation cofactor.

References:
PMID 16678169, PMID 21173190, PMID 22409430, PMID 18238778, PMID 16460752, PMID 24549054, PMID 7772607, PMID 14702039, PMID 17974005